Cardiolipin Biosynthesis CL(22:5(4Z,7Z,10Z,13Z,16Z)/18:1(9Z)/18:4(6Z,9Z,12Z,15Z)/20:5(5Z,8Z,11Z,14Z,17Z)) (SMP0700700)

Organism: Rattus norvegicus
Category: Metabolite Pathway / Metabolic

Summary:
Cardiolipin (CL) is an important component of the inner mitochondrial membrane where it constitutes about 20% of the total lipid composition. It is essential for the optimal function of numerous enzymes that are involved in mitochondrial energy metabolism (Wikipedia). Cardiolipin biosynthesis occurs mainly in the mitochondria, but there also exists an alternative synthesis route for CDP-diacylglycerol that takes place in the endoplasmic reticulum. This second route may supplement this pathway. All membrane-localized enzymes are coloured dark green in the image. First, dihydroxyacetone phosphate (or glycerone phosphate) from glycolysis is used by the cytosolic enzyme glycerol-3-phosphate dehydrogenase [NAD(+)] to synthesize sn-glycerol 3-phosphate. Second, the mitochondrial outer membrane enzyme glycerol-3-phosphate acyltransferase esterifies an acyl-group to the sn-1 position of sn-glycerol 3-phosphate to form 1-acyl-sn-glycerol 3-phosphate (lysophosphatidic acid or LPA). Third, the enzyme 1-acyl-sn-glycerol-3-phosphate acyltransferase converts LPA into phosphatidic acid (PA or 1,2-diacyl-sn-glycerol 3-phosphate) by esterifying an acyl-group to the sn-2 position of the glycerol backbone. PA is then transferred to the inner mitochondrial membrane to continue cardiolipin synthesis. Fourth, magnesium-dependent phosphatidate cytidylyltransferase catalyzes the conversion of PA into CDP-diacylglycerol. Fifth, CDP-diacylglycerol--glycerol-3-phosphate 3-phosphatidyltransferase synthesizes phosphatidylglycerophosphate (PGP). Sixth, phosphatidylglycerophosphatase and protein-tyrosine phosphatase dephosphorylates PGP to form phosphatidylglycerol (PG). Last, cardiolipin synthase catalyzes the synthesis of cardiolipin by transferring a phosphatidyl group from a second CDP-diacylglycerol to PG. It requires a divalent metal cation cofactor.

References:
PMID 15057822, PMID 22673903, PMID 15489334, PMID 15632090